A KEGG organism pathway
Organism: Lactococcus lactis subsp. lactis IO-1 (Prokaryotes > Bacteria > Bacilli > Lactococcus)
Derived from the reference map by orthology, which does not show that the pathway is active here.

Reaction sequence 1:
(1) L-Glutamate => L-Glutamyl 5-phosphate. ATP + L-Glutamate <=> ADP + L-Glutamyl 5-phosphate (R00239, EC 2.7.2.11). Catalysed by glutamate 5-kinase: proB (lilo_1534).
(2) L-Glutamyl 5-phosphate => L-Glutamate 5-semialdehyde. L-Glutamate 5-semialdehyde + Orthophosphate + NADP+ <=> L-Glutamyl 5-phosphate + NADPH + H+ (R03313, EC 1.2.1.41). Catalysed by glutamate-5-semialdehyde dehydrogenase: proA (lilo_1533).
(3) L-Glutamate 5-semialdehyde <=> (S)-1-Pyrroline-5-carboxylate. L-Glutamate 5-semialdehyde <=> (S)-1-Pyrroline-5-carboxylate + H2O (R03314). Non-enzymatic.
(4) (S)-1-Pyrroline-5-carboxylate <=> L-Proline. L-Proline + NADP+ <=> (S)-1-Pyrroline-5-carboxylate + NADPH + H+ (R01251, EC 1.5.1.2). Catalysed by pyrroline-5-carboxylate reductase: proC (lilo_1888).

Further reactions:
  (S)-1-Pyrroline-5-carboxylate <=> L-Proline. L-Proline + NAD+ <=> (S)-1-Pyrroline-5-carboxylate + NADH + H+ (R01248, EC 1.5.1.2). Catalysed by pyrroline-5-carboxylate reductase: proC.
  4-Guanidinobutanamide => 4-Guanidinobutanoate. 4-Guanidinobutanamide + H2O <=> 4-Guanidinobutanoate + Ammonia (R03180, EC 3.5.1.4). Catalysed by amidase: ybgE (lilo_0130).
  Agmatine => N-Carbamoylputrescine. Agmatine + H2O <=> N-Carbamoylputrescine + Ammonia (R01416, EC 3.5.3.12). Catalysed by agmatine deiminase: yrfC (lilo_1674).
  Putrescine => N-Acetylputrescine. Acetyl-CoA + Putrescine <=> CoA + N-Acetylputrescine (R01154, EC 2.3.1.57). Catalysed by diamine N-acetyltransferase: yqfF (lilo_1539).
  L-1-Pyrroline-3-hydroxy-5-carboxylate => Hydroxyproline. Hydroxyproline + NAD+ <=> L-1-Pyrroline-3-hydroxy-5-carboxylate + NADH + H+ (R03291, EC 1.5.1.2). Catalysed by pyrroline-5-carboxylate reductase: proC.
  L-1-Pyrroline-3-hydroxy-5-carboxylate => Hydroxyproline. Hydroxyproline + NADP+ <=> L-1-Pyrroline-3-hydroxy-5-carboxylate + NADPH + H+ (R03293, EC 1.5.1.2). Catalysed by pyrroline-5-carboxylate reductase: proC.

The pathway described above: Arginine and proline metabolism - Lactococcus lactis subsp. lactis IO-1
KEGG pathway lls00330
Class: Metabolism > Amino acid metabolism

Modules complete in this genome:
  Proline biosynthesis, glutamate => proline (M00015)
